A KEGG organism pathway
Organism: Azospirillum sp. TSA2s (Prokaryotes > Bacteria > Alphaproteobacteria > Azospirillum)
Genes are placed on KEGG's reference pathway by orthology. The organism may not use every step.
Only part of this genome's gene assignments is listed here.

Reactions
  2-Bromomaleylacetate => 2-Maleylacetate. 2-Bromomaleylacetate + NADH + H+ <=> 2-Maleylacetate + NAD+ + Bromide (R07781, EC 1.3.1.32). Catalysed by maleylacetate reductase: E6C67_04925.
  Bromoxynil => 3,5-Dibromo-4-hydroxybenzamide. Bromoxynil + H2O <=> 3,5-Dibromo-4-hydroxybenzamide (R07780, EC 4.2.1.84). Catalysed by nitrile hydratase subunit alpha: nthA (E6C67_10685); nitrile hydratase subunit beta: nthB (E6C67_10690).
  5-Fluoromuconolactone => 2-Maleylacetate. 5-Fluoromuconolactone + H2O <=> 2-Maleylacetate + Hydrofluoric acid (R08120, EC 3.1.1.45). Catalysed by carboxymethylenebutenolidase: E6C67_17880, E6C67_23820.
  4-Fluoromuconolactone => 2-Maleylacetate. 4-Fluoromuconolactone + H2O <=> 2-Maleylacetate + Hydrofluoric acid (R08121, EC 3.1.1.45). Catalysed by carboxymethylenebutenolidase: E6C67_17880, E6C67_23820.

Name of this pathway: Fluorobenzoate degradation - Azospirillum sp. TSA2s
KEGG pathway azp00364
Class: Metabolism > Xenobiotics biodegradation and metabolism
